Cell Envelope Biosynthesis in an organism or community that the file does not name
Subsystem of SRR9220590.asm1 (Gibbons-Lab/2021_microbiome_course_data), a genome-scale metabolic model of an organism or community that the file does not name. It holds 43 reactions and 28 genes.
The model file names no subsystems; reactions are grouped by the subsystem or pathway that their identifiers have in BiGG, VMH, KEGG or MetaCyc, so a group may be only a fragment of its pathway.

- (R)-3-Hydroxyoctanoyl-[acyl-carrier protein] → H2O + Trans-Oct-2-enoyl-[acyl-carrier protein] in the cytosol. 3-hydroxyacyl-[acyl-carrier-protein] dehydratase (n-C8:0) (EC 2.3.1.-, 2.3.1.85, 2.3.1.86, 4.2.1.58, 4.2.1.59, 4.2.1.61), encoded by k141_4_59.
- H+ + NADH + Trans-Oct-2-enoyl-[acyl-carrier protein] → NAD+ + Octanoyl-ACP (n-C8:0ACP) in the cytosol. Enoyl-[acyl-carrier-protein] reductase (NADH) (n-C8:0) (EC 2.3.1.-), encoded by k141_4_64.
- H2O + Octanoyl-ACP (n-C8:0ACP) → Acyl carrier protein + H+ + Octanoate (n-C8:0) in the cytosol. Fatty-acyl-ACP hydrolase (EC 3.1.2.21), no gene assigned.
- Acyl carrier protein + ATP + Tetradecenoate (n-C14:1) → AMP + Diphosphate + Cis-tetradec-7-enoyl-[acyl-carrier protein] (n-C14:1) in the cytosol. Acyl-[acyl-carrier-protein] synthetase  (n-C14:1) (EC 6.2.1.20), encoded by k141_47_21 or k141_4_65 or k141_73_8.
- Acyl carrier protein + ATP + Hexadecenoate (n-C16:1) → AMP + Cis-hexadec-9-enoyl-[acyl-carrier protein] (n-C16:1) + Diphosphate in the cytosol. Acyl-[acyl-carrier-protein] synthetase  (n-C16:1), encoded by k141_47_21 or k141_4_65 or k141_73_8.
- Acyl carrier protein + ATP + Dodecanoate (n-C12:0) → AMP + Dodecanoyl-ACP (n-C12:0ACP) + Diphosphate in the cytosol. Acyl-[acyl-carrier-protein] synthetase  (n-C12:0) (EC 6.2.1.), encoded by k141_47_21 or k141_4_65 or k141_73_8.
- Acyl carrier protein + ATP + Octanoate (n-C8:0) → AMP + Octanoyl-ACP (n-C8:0ACP) + Diphosphate in the cytosol. Acyl-[acyl-carrier-protein] synthetase  (n-C8:0) (EC 6.2.1.), encoded by k141_47_21 or k141_4_65 or k141_73_8.
- 2 D-Alanine + ATP ⇌ ADP + D-Alanyl-D-alanine + H+ + Phosphate in the cytosol. D-alanine-D-alanine ligase (reversible) (EC 6.3.2.4), encoded by k141_58_7.
- D-Alanyl-D-alanine + ATP + UDP-N-acetylmuramoyl-L-alanyl-D-gamma-glutamyl-meso-2,6-diaminopimelate → ADP + H+ + Phosphate + UDP-N-acetylmuramoyl-L-alanyl-D-glutamyl-meso-2,6-diaminopimeloyl-D-alanyl-D-alanine in the cytosol. UDP-N-acetylmuramoyl-L-alanyl-D-glutamyl-meso-2,6-diaminopimeloyl-D-alanyl-D-alanine synthetase (EC 6.3.2.10), encoded by k141_25_14 or k141_58_6.
- Undecaprenyl phosphate + UDP-N-acetylmuramoyl-L-alanyl-D-glutamyl-meso-2,6-diaminopimeloyl-D-alanyl-D-alanine → Undecaprenyl-diphospho-N-acetylmuramoyl-L-alanyl-D-glutamyl-meso-2,6-diaminopimeloyl-D-alanyl-D-alanine + UMP in the cytosol. Phospho-N-acetylmuramoyl-pentapeptide-transferase (meso-2,6-diaminopimelate) (EC 2.7.8.13), encoded by k141_86_107.
- UDP-N-acetyl-D-glucosamine + Undecaprenyl-diphospho-N-acetylmuramoyl-L-alanyl-D-glutamyl-meso-2,6-diaminopimeloyl-D-alanyl-D-alanine → H+ + Undecaprenyl-diphospho-N-acetylmuramoyl-(N-acetylglucosamine)-L-ala-D-glu-meso-2,6-diaminopimeloyl-D-ala-D-ala + UDP in the cytosol. UDP-N-acetylglucosamine-N-acetylmuramyl-(pentapeptide)pyrophosphoryl-undecaprenol N-acetylglucosamine transferase (EC 2.4.1.227), encoded by k141_103_188 or k141_84_71.
- ATP [cytosol] + CoA [cytosol] + Decanoate (n-C10:0) [periplasm] + H+ [periplasm] → AMP [cytosol] + Decanoyl-CoA (n-C10:0CoA) [cytosol] + H+ [cytosol] + Diphosphate [cytosol]. Fatty-acid-CoA ligase (decanoate transport via vectoral Co-A coupling), encoded by k141_47_22 or k141_47_23 or k141_86_24.
- Decanoyl-CoA (n-C10:0CoA) + H2O → CoA + Decanoate (n-C10:0) + H+ in the cytosol. Fatty-acid-CoA thioesterase (decanoate) (EC 3.1.2.2), no gene assigned.
- ATP [cytosol] + CoA [cytosol] + Dodecanoate (n-C12:0) [periplasm] + H+ [periplasm] → AMP [cytosol] + Dodecanoyl-CoA (n-C12:0CoA) [cytosol] + H+ [cytosol] + Diphosphate [cytosol]. Fatty-acid-CoA ligase (dodecanoate transport via vectoral Co-A coupling), encoded by k141_47_22 or k141_47_23 or k141_86_24.
- Dodecanoyl-CoA (n-C12:0CoA) + H2O → CoA + Dodecanoate (n-C12:0) + H+ in the cytosol. Fatty-acid-CoA thioesterase (dodecanoate) (EC 3.1.2.2), no gene assigned.
- ATP [cytosol] + CoA [cytosol] + H+ [periplasm] + Tetradecanoate (n-C14:0) [periplasm] → AMP [cytosol] + H+ [cytosol] + Diphosphate [cytosol] + Tetradecanoyl-CoA (n-C14:0CoA) [cytosol]. Fatty-acid-CoA ligase (tetradecanoate transport via vectoral Co-A coupling), encoded by k141_47_22 or k141_47_23 or k141_86_24.
- H2O + Tetradecanoyl-CoA (n-C14:0CoA) → CoA + H+ + Tetradecanoate (n-C14:0) in the cytosol. Fatty-acid-CoA thioesterase (tetradecanoate) (EC 3.1.2.2), no gene assigned.
- ATP [cytosol] + CoA [cytosol] + H+ [periplasm] + Tetradecenoate (n-C14:1) [periplasm] → AMP [cytosol] + H+ [cytosol] + Diphosphate [cytosol] + Tetradecenoyl-CoA (n-C14:1CoA) [cytosol]. Fatty-acid-CoA ligase (tetradecenoate transport via vectoral Co-A coupling), encoded by k141_47_22 or k141_47_23 or k141_86_24.
- H2O + Tetradecenoyl-CoA (n-C14:1CoA) → CoA + H+ + Tetradecenoate (n-C14:1) in the cytosol. Fatty-acid-CoA thioesterase (tetradecenoate), no gene assigned.
- ATP [cytosol] + CoA [cytosol] + H+ [periplasm] + Hexadecanoate (n-C16:0) [periplasm] → AMP [cytosol] + H+ [cytosol] + Palmitoyl-CoA (n-C16:0CoA) [cytosol] + Diphosphate [cytosol]. Fatty-acid-CoA ligase (hexadecanoate transport via vectoral Co-A coupling), encoded by k141_47_22 or k141_47_23 or k141_86_24.
- H2O + Palmitoyl-CoA (n-C16:0CoA) → CoA + H+ + Hexadecanoate (n-C16:0) in the cytosol. Fatty-acid-CoA thioesterase (hexadecanoate) (EC 3.1.2.2, 3.1.2.22), no gene assigned.
- ATP [cytosol] + CoA [cytosol] + H+ [periplasm] + Hexadecenoate (n-C16:1) [periplasm] → AMP [cytosol] + H+ [cytosol] + Hexadecenoyl-CoA (n-C16:1CoA) [cytosol] + Diphosphate [cytosol]. Fatty-acid-CoA ligase (hexadecenoate transport via vectoral Co-A coupling), encoded by k141_47_22 or k141_47_23 or k141_86_24.
- H2O + Hexadecenoyl-CoA (n-C16:1CoA) → CoA + H+ + Hexadecenoate (n-C16:1) in the cytosol. Fatty-acid-CoA thioesterase (hexadecenoate), no gene assigned.
- ATP [cytosol] + CoA [cytosol] + H+ [periplasm] + Octadecanoate (n-C18:0) [periplasm] → AMP [cytosol] + H+ [cytosol] + Diphosphate [cytosol] + Stearoyl-CoA (n-C18:0CoA) [cytosol]. Fatty-acid-CoA ligase (octadecanoate transport via vectoral Co-A coupling), encoded by k141_47_22 or k141_47_23 or k141_86_24.
- ATP [cytosol] + CoA [cytosol] + H+ [periplasm] + Octadecenoate (n-C18:1) [periplasm] → AMP [cytosol] + H+ [cytosol] + Octadecenoyl-CoA (n-C18:1CoA) [cytosol] + Diphosphate [cytosol]. Fatty-acid-CoA ligase (octadecenoate transport via vectoral Co-A coupling), encoded by k141_47_22 or k141_47_23 or k141_86_24.
- H2O + Octadecenoyl-CoA (n-C18:1CoA) → CoA + H+ + Octadecenoate (n-C18:1) in the cytosol. Fatty-acid-CoA thioesterase (octadecenoate), no gene assigned.
- ATP [cytosol] + CoA [cytosol] + H+ [periplasm] + Hexanoate (n-C6:0) [periplasm] → AMP [cytosol] + H+ [cytosol] + Hexanoyl-CoA (n-C6:0CoA) [cytosol] + Diphosphate [cytosol]. Fatty-acid-CoA ligase (hexanoate transport via vectoral Co-A coupling), encoded by k141_47_22 or k141_47_23 or k141_86_24.
- ATP [cytosol] + CoA [cytosol] + H+ [periplasm] + Octanoate (n-C8:0) [periplasm] → AMP [cytosol] + H+ [cytosol] + Octanoyl-CoA (n-C8:0CoA) [cytosol] + Diphosphate [cytosol]. Fatty-acid-CoA ligase (octanoate transport via vectoral Co-A coupling), encoded by k141_47_22 or k141_47_23 or k141_86_24.
- Acetyl-CoA + D-Glucosamine 1-phosphate → N-Acetyl-D-glucosamine 1-phosphate + CoA + H+ in the cytosol. Glucosamine-1-phosphate N-acetyltransferase (EC 2.3.1.157, 2.3.1.4), encoded by k141_37_103 or k141_62_34.
- N-Acetyl-D-glucosamine 1-phosphate + H+ + UTP → Diphosphate + UDP-N-acetyl-D-glucosamine in the cytosol. UDP-N-acetylglucosamine diphosphorylase (EC 2.7.7.23), encoded by k141_37_103 or k141_62_34.
- Phosphoenolpyruvate + UDP-N-acetyl-D-glucosamine → Phosphate + UDP-N-acetyl-3-O-(1-carboxyvinyl)-D-glucosamine in the cytosol. UDP-N-acetylglucosamine 1-carboxyvinyltransferase (EC 2.5.1.7), encoded by k141_103_312.
- H+ + NADPH + UDP-N-acetyl-3-O-(1-carboxyvinyl)-D-glucosamine → NADP+ + UDP-N-acetylmuramate in the cytosol. UDP-N-acetylenolpyruvoylglucosamine reductase (EC 1.3.1.98), encoded by k141_4_148.
- L-Alanine + ATP + UDP-N-acetylmuramate → ADP + H+ + Phosphate + UDP-N-acetylmuramoyl-L-alanine in the cytosol. UDP-N-acetylmuramoyl-L-alanine synthetase (EC 6.3.2.8), encoded by k141_64_60 or k141_86_106.
- ATP + D-Glutamate + UDP-N-acetylmuramoyl-L-alanine → ADP + H+ + Phosphate + UDP-N-acetylmuramoyl-L-alanyl-D-glutamate in the cytosol. UDP-N-acetylmuramoyl-L-alanyl-D-glutamate synthetase (EC 6.3.2.9), encoded by k141_86_106.
- Meso-2,6-Diaminoheptanedioate + ATP + UDP-N-acetylmuramoyl-L-alanyl-D-glutamate → ADP + H+ + Phosphate + UDP-N-acetylmuramoyl-L-alanyl-D-gamma-glutamyl-meso-2,6-diaminopimelate in the cytosol. UDP-N-acetylmuramoyl-L-alanyl-D-glutamyl-meso-2,6-diaminopimelate synthetase (EC 6.3.2.13), encoded by k141_25_14.
- D-Glucose 1-phosphate + H+ + UTP → Diphosphate + UDPglucose in the cytosol. UTP-glucose-1-phosphate uridylyltransferase (irreversible) (EC 2.7.7.64, 2.7.7.9), encoded by k141_84_41.
- D-Fructose 6-phosphate + L-Glutamine → D-Glucosamine 6-phosphate + L-Glutamate in the cytosol. Glutamine-fructose-6-phosphate transaminase (EC 2.6.1.16), encoded by k141_4_218.
- D-Glucosamine 1-phosphate ⇌ D-Glucosamine 6-phosphate in the cytosol. Phosphoglucosamine mutase (EC 5.4.2.10), encoded by k141_4_219 or k141_80_6.
- D-Glutamate ⇌ L-Glutamate in the cytosol. Glutamate racemase (EC 5.1.1.3), encoded by k141_58_20.
- H2O + Undecaprenyl diphosphate → H+ + Phosphate + Undecaprenyl phosphate in the cytosol. Undecaprenyl-diphosphatase, encoded by k141_103_11 or k141_37_75.
- H2O + Undecaprenyl diphosphate → H+ + Phosphate + Undecaprenyl phosphate in the extracellular space. Undecaprenyl-diphosphatase (periplasm), encoded by k141_37_75.
- GDP-D-mannose + H2O → GMP + 2 H+ + D-Mannose 1-phosphate in the cytosol. GDP-mannose phyrophosphatase (EC 3.6.1.-, 3.6.1.21), no gene assigned.
- GDP + H+ + D-Mannose 1-phosphate → GDP-D-mannose + Phosphate in the cytosol. Mannose-1-phosphate guanylyltransferase (GDP) (EC 2.7.7.22), encoded by k141_86_72.